Path2Models BMID000000141847: Cysteine and methionine metabolism
Organism: Listeria monocytogenes serotype 4b (strain CLIP80459)
34 reactions and 36 genes.
The model assigns no subsystems; reactions are grouped by the KEGG pathway of their KEGG reaction, so a group may be only a fragment of its pathway. Arrows are two-way because the pipeline did not curate directions.

1. ATP:L-aspartate 4-phosphotransferase, EC 2.7.2.4
   ATP + L-aspartate(1-) <=> 4-phosphonato-L-aspartic acid(2-) + ADP  (intracellular)
   Genes: Lm4b_01240 or Lm4b_01446 or Lm4b_02344 or MetaCyc_GJF9_1841_MONOMER or MetaCyc_GJF9_2143_MONOMER

2. L-Aspartate-4-semialdehyde:NADP+ oxidoreductase (phosphorylating), EC 1.2.1.11
   H(+) + 4-phosphonato-L-aspartic acid(2-) + NADPH <=> L-aspartate 4-semialdehyde + NADP(+) + phosphate  (intracellular)
   Genes: Lm4b_01447 or MetaCyc_GJF9_2144_MONOMER

3. L-Homoserine:NAD+ oxidoreductase, EC 1.1.1.3
   H(+) + NADH(2-) + L-aspartate 4-semialdehyde <=> L-homoserine zwitterion + NAD(+)  (intracellular)
   Genes: Lm4b_02516

4. L-homoserine:NADP+ oxidoreductase, EC 1.1.1.3
   H(+) + L-aspartate 4-semialdehyde + NADPH <=> L-homoserine zwitterion + NADP(+)  (intracellular)
   Genes: Lm4b_02516 or MetaCyc_GJF9_3734_MONOMER

5. Acetyl-CoA:L-homoserine O-acetyltransferase, EC 2.3.1.31
   CoA + O-acetyl-L-homoserine zwitterion <=> acetyl-CoA(4-) + L-homoserine zwitterion  (intracellular)
   Genes: Lm4b_00620

6. acetyl-CoA:L-serine O-acetyltransferase, EC 2.3.1.30
   CoA + O-acetyl-L-serine zwitterion <=> acetyl-CoA(4-) + L-serine  (intracellular)
   Genes: Lm4b_00258 or MetaCyc_GJF9_369_MONOMER

7. L-Serine hydro-lyase, EC 4.3.1.17
   2-aminoacrylic acid + H2O <=> L-serine  (intracellular)
   Genes: Lm4b_01828 or Lm4b_01829

8. 3-Mercaptolactate:NAD+ oxidoreductase, EC 1.1.1.27
   H(+) + NADH(2-) + 3-mercaptopyruvate <=> NAD(+) + 3-Mercaptolactate  (intracellular)
   Genes: Lm4b_00208 or Lm4b_01544 or Lm4b_01680

9. Methylthioadenosine methylthioribohydrolase, EC 3.2.2.16, 3.2.2.9
   adenine + 5-S-methyl-5-thio-alpha-D-ribofuranose <=> 5'-S-methyl-5'-thioadenosine + H2O  (intracellular)
   Genes: Lm4b_01504

10. L-cystathionine L-homocysteine-lyase (deaminating; pyruvate-forming), EC 4.4.1.8
   H2O + L-cystathionine dizwitterion <=> homocysteine zwitterion + NH4(+) + pyruvate  (intracellular)
   Genes: Lm4b_01692 or Lm4b_02340 or MetaCyc_GJF9_2501_MONOMER

11. 5-Methyltetrahydropteroyltri-L-glutamate:L-homocysteine S-methyltransferase, EC 2.1.1.14
   homocysteine zwitterion + 5-methyltetrahydropteroyltri-L-glutamate(4-) <=> tetrahydropteroyltri-L-glutamate(4-) + L-methionine zwitterion  (intracellular)
   Genes: Lm4b_01694 or Lm4b_01691 or MetaCyc_GJF9_2503_MONOMER

12. R07396, EC 2.6.1.2, 2.6.1.42, 2.6.1.5, 2.6.1.57, 2.6.1.6, 2.6.1.73
   4-methylthio-2-oxobutanoate + L-glutamate <=> 2-oxoglutarate + L-methionine zwitterion  (intracellular)
   Genes: Lm4b_00314

13. L-cysteate:2-oxoglutarate aminotransferase, EC 2.6.1.1
   2-oxoglutarate + L-cysteate(1-) <=> 3-sulfonatopyruvate(2-) + L-glutamate  (intracellular)
   Genes: Lm4b_01914 or MetaCyc_GJF9_2841_MONOMER

14. 3-sulfino-L-alanine:2-oxoglutarate aminotransferase, EC 2.6.1.-, 2.6.1.1
   2-oxoglutarate + 3-sulfino-L-alanine <=> 3-sulfinyl-pyruvate + L-glutamate  (intracellular)
   Genes: Lm4b_01914

15. L-Cysteine:2-oxoglutarate aminotransferase, EC 2.6.1.1, 2.6.1.3
   2-oxoglutarate + L-cysteine zwitterion <=> 3-mercaptopyruvate + L-glutamate  (intracellular)
   Genes: Lm4b_01914

16. L-cysteine:2-oxoglutarate aminotransferase, EC 2.6.1.1
   2-oxoglutarate + L-cysteine zwitterion <=> 3-mercaptopyruvate + glutamate(1-)  (intracellular)
   Genes: Lm4b_01914

17. ATP:L-methionine S-adenosyltransferase, EC 2.5.1.6
   H2O + ATP + L-methionine zwitterion <=> diphosphate(3-) + S-adenosyl-L-methionine + phosphate  (intracellular)
   Genes: Lm4b_01677

18. S-Adenosyl-L-methionine:DNA (cytosine-5-)-methyltransferase, EC 2.1.1.37
   H(+) + a DNA 5-methylcytosine + S-adenosyl-L-homocysteine <=> DNA-Cytosines + S-adenosyl-L-methionine  (intracellular)
   Genes: Lm4b_00679

19. S-Adenosyl-L-methionine:L-homocysteine S-methyltransferase, EC 2.1.1.-, 2.1.1.10
   H(+) + S-adenosyl-L-homocysteine + L-methionine zwitterion <=> homocysteine zwitterion + S-adenosyl-L-methionine  (intracellular)
   Genes: Lm4b_01691 or Lm4b_01694

20. S-(5-deoxy-D-ribos-5-yl)-L-homocysteine homocysteine-lyase [(4S)-4,5-dihydroxypentan-2,3-dione-forming], EC 4.4.1.21
   homocysteine zwitterion + (S)-4,5-dihydroxypentane-2,3-dione <=> S-(5-deoxy-D-ribos-5-yl)-L-homocysteine zwitterion  (intracellular)
   Genes: Lm4b_01298

21. S-Adenosyl-L-homocysteine homocysteinylribohydrolase, EC 3.2.2.9
   adenine + S-(5-deoxy-D-ribos-5-yl)-L-homocysteine zwitterion <=> S-adenosyl-L-homocysteine + H2O  (intracellular)
   Genes: Lm4b_01504

22. O4-succinyl-L-homoserine:hydrogen sulfide S-(3-amino-3-carboxypropyl)transferase, EC 2.5.1.-, 2.5.1.48, 4.2.99.9
   O-succinyl-L-homoserinate(1-) + hydrogen sulfide <=> homocysteine zwitterion + succinate(2-)  (intracellular)
   Genes: Lm4b_01693

23. O-acetyl-L-homoserine acetate-lyase (L-homocysteine forming), EC 2.5.1.49
   H(+) + thioredoxin + trioxidosulfanidosulfate(1-) + O-acetyl-L-homoserine zwitterion <=> homocysteine zwitterion + thioredoxin disulfide + acetate + HSO(3)(-)  (intracellular)
   Genes: Lm4b_01693 or Lm4b_00621

24. O3-acetyl-L-serine:hydrogen-sulfide 2-amino-2-carboxyethyltransferase, EC 2.5.1.47, 2.5.1.49, 2.5.1.65, 4.2.99.8
   acetate + L-cysteine zwitterion <=> O-acetyl-L-serine zwitterion + hydrogen sulfide  (intracellular)
   Genes: Lm4b_00221 or MetaCyc_GJF9_3733_MONOMER

25. L-Cysteine hydrogen-sulfide-lyase (deaminating; pyruvate-forming), EC 4.1.99.1, 4.4.1.1, 4.4.1.8
   H2O + L-cysteine zwitterion <=> H(+) + NH4(+) + pyruvate + hydrogen sulfide  (intracellular)
   Genes: Lm4b_01692 or Lm4b_02340

26. O-acetyl-L-homoserine:hydrogen sulfide S-(3-amino-3-carboxypropyl)transferase, EC 2.5.1.49, 4.2.99.10, 4.2.99.8
   O-acetyl-L-homoserine zwitterion + hydrogen sulfide <=> homocysteine zwitterion + acetate  (intracellular)
   Genes: Lm4b_00621 or Lm4b_01693

27. O-Acetyl-L-homoserine succinate-lyase (adding cysteine), EC 2.5.1.48, 2.5.1.49, 4.2.99.9
   H(+) + acetate + L-cystathionine dizwitterion <=> L-cysteine zwitterion + O-acetyl-L-homoserine zwitterion  (intracellular)
   Genes: Lm4b_01693 or MetaCyc_GJF9_2502_MONOMER

28. O-Succinyl-L-homoserine succinate-lyase (adding cysteine), EC 2.5.1.48, 4.2.99.9
   H(+) + succinate(2-) + L-cystathionine dizwitterion <=> L-cysteine zwitterion + O-succinyl-L-homoserinate(1-)  (intracellular)
   Genes: Lm4b_01693 or MetaCyc_GJF9_2502_MONOMER

29. O-Succinyl-L-homoserine succinate-lyase (deaminating; 2-oxobutanoate-forming), EC 2.5.1.48, 4.2.99.9
   H(+) + H2O + O-succinyl-L-homoserinate(1-) <=> 2 H(+) + NH4(+) + 2-oxobutanoate + succinate(2-)  (intracellular)
   Genes: Lm4b_01693 or MetaCyc_GJF9_2502_MONOMER

30. L-Cystine L-Cysteine-lyase (deaminating), EC 4.4.1.1, 4.4.1.8
   H2O + L-cystine zwitterion <=> NH4(+) + pyruvate + 3-disulfanyl-L-alanine zwitterion  (intracellular)
   Genes: Lm4b_01692 or Lm4b_02340

31. L-Methionine:oxygen oxidoreductase (deaminating), EC 1.4.3.2
   H2O + dioxygen + L-methionine zwitterion <=> NH4(+) + hydrogen peroxide + 4-methylthio-2-oxobutanoate  (intracellular)
   Genes: Lm4b_00314

32. 5-Methyltetrahydrofolate:L-homocysteine S-methyltransferase, EC 2.1.1.13, 2.1.1.14
   L-methionine zwitterion + (6S)-5,6,7,8-tetrahydrofolate <=> homocysteine zwitterion + 5-methyltetrahydrofolate(2-)  (intracellular)
   Genes: Lm4b_01691 or Lm4b_01694

33. Trimethylaminoacetate:L-homosysteine S-methyltransferase, EC 2.1.1.5
   homocysteine zwitterion + betaine <=> N,N-dimethylglycine zwitterion + L-methionine zwitterion  (intracellular)
   Genes: Lm4b_01691 or Lm4b_01694

34. N-Formyl-L-methionine amidohydrolase, EC 3.5.1.31
   H2O + N-formyl-L-methioninate <=> formate + L-methionine zwitterion  (intracellular)
   Genes: MetaCyc_GJF9_1907_MONOMER